One subsystem of KBase model GCF_000025205.1, a genome-scale metabolic model of Gardnerella vaginalis 409-05: 5 reactions and 5 genes.
The model file names no subsystems; reactions are grouped by the subsystem or pathway that their identifiers have in BiGG, VMH, KEGG or MetaCyc, so a group may be only a fragment of its pathway.

1. biotin-carboxyl-carrier-protein:carbon-dioxide ligase (ADP-forming), EC 6.3.4.14
   ATP + H2CO3 + Holo-[carboxylase] <=> ADP + Phosphate + H+ + Carboxybiotin-carboxyl-carrier protein  (cytosol)
   Genes: HMPREF0424_RS05845 and HMPREF0424_RS05835

2. fatty-acid--CoA ligase (hexadecenoate), peroxisomal
   ATP + CoA + hexadecenoate => PPi + AMP + Hexadecenoyl-CoA  (cytosol)
   Genes: HMPREF0424_RS04155 and HMPREF0424_RS04610 and HMPREF0424_RS03920

3. Palmitate:CoA ligase (AMP-forming), EC 6.2.1.3
   ATP + CoA + Palmitate => PPi + AMP + H+ + Palmitoyl-CoA  (cytosol)
   Genes: HMPREF0424_RS04155 and HMPREF0424_RS04610 and HMPREF0424_RS03920

4. FabH, EC 2.3.1.180
   CoA + CO2 + Acetoacetyl-ACP => Acetyl-CoA + Malonyl-acyl-carrierprotein-  (cytosol)

5. fatty-acyl-ACP hydrolase, EC 3.1.2.14
   ocdca + ACP => H2O + Octadecanoyl-ACP  (cytosol)

Genes: HMPREF0424_RS05845, HMPREF0424_RS05835, HMPREF0424_RS04155, HMPREF0424_RS04610, HMPREF0424_RS03920

Subsystem: Fatty acid biosynthesis